Path2Models BMID000000140448: genome-scale metabolic model of Coriobacterium glomerans (strain ATCC 49209 / DSM 20642 / JCM 10262 / PW2)
Generated automatically from KEGG and MetaCyc with the SuBliMinaL Toolbox for the Path2Models project (PMID 24180668). The file also holds 1079 placeholder transport steps without genes, one for each metabolite, which are not listed.

The model has 1035 reactions, 2097 metabolites and 920 genes. Metabolites by compartment: intracellular 1032, extracellular 1032, biomass 33.
The model assigns no subsystems; reactions are grouped by the KEGG pathway of their KEGG reaction, so a group may be only a fragment of its pathway. Arrows are two-way because the pipeline did not curate directions.

Subsystems (reactions, genes):
- Reactions with no subsystem: 369, 257
- Purine metabolism: 80, 78
- Pyrimidine metabolism: 53, 55
- Glycolysis / Gluconeogenesis: 36, 73
- Arginine and proline metabolism: 33, 40
- Galactose metabolism: 31, 39
- Pentose phosphate pathway: 29, 61
- Amino sugar and nucleotide sugar metabolism: 29, 76
- Fructose and mannose metabolism: 27, 80
- Pyruvate metabolism: 25, 31
- Starch and sucrose metabolism: 25, 36
- Aminoacyl-tRNA biosynthesis: 25, 50
- One carbon pool by folate: 22, 14
- Cysteine and methionine metabolism: 22, 25
- Carbon fixation in photosynthetic organisms: 21, 46
- Alanine, aspartate and glutamate metabolism: 21, 36
- Folate biosynthesis: 21, 10
- Methane metabolism: 19, 48
- Pantothenate and CoA biosynthesis: 17, 19
- Nicotinate and nicotinamide metabolism: 17, 12
- Peptidoglycan biosynthesis: 16, 25
- Carbon fixation pathways in prokaryotes: 16, 27
- Phenylalanine, tyrosine and tryptophan biosynthesis: 15, 7
- Terpenoid backbone biosynthesis: 15, 20
- Pentose and glucuronate interconversions: 14, 22
- Glyoxylate and dicarboxylate metabolism: 14, 22
- Thiamine metabolism: 14, 16
- Vitamin B6 metabolism: 13, 5
- Glycerolipid metabolism: 12, 23
- Citrate cycle (TCA cycle): 11, 13
- Glycerophospholipid metabolism: 11, 16
- Glycine, serine and threonine metabolism: 9, 17
- Ascorbate and aldarate metabolism: 9, 24
- Cyanoamino acid metabolism: 8, 9
- Valine, leucine and isoleucine degradation: 8, 6
- Porphyrin and chlorophyll metabolism: 8, 8
- Ubiquinone and other terpenoid-quinone biosynthesis: 7, 6
- Nitrogen metabolism: 7, 14
- Valine, leucine and isoleucine biosynthesis: 7, 3
- Phenylalanine metabolism: 7, 7
- Butanoate metabolism: 7, 11
- D-Glutamine and D-glutamate metabolism: 6, 17
- Selenocompound metabolism: 6, 5
- Streptomycin biosynthesis: 6, 10
- Steroid degradation: 6, 0
- Glutathione metabolism: 5, 5
- Lysine biosynthesis: 5, 13
- Tyrosine metabolism: 5, 5
- Propanoate metabolism: 5, 8
- Riboflavin metabolism: 5, 5
- Polyketide sugar unit biosynthesis: 4, 6
- Biosynthesis of type II polyketide products: 4, 2
- Taurine and hypotaurine metabolism: 3, 8
- Glucosinolate biosynthesis: 3, 2
- Xylene degradation: 3, 2
- beta-Alanine metabolism: 3, 5
- Butirosin and neomycin biosynthesis: 3, 5
- Sphingolipid metabolism: 3, 2
- Polycyclic aromatic hydrocarbon degradation: 3, 3
- Chloroalkane and chloroalkene degradation: 3, 2
- alpha-Linolenic acid metabolism: 3, 1
- Sulfur metabolism: 2, 4
- Histidine metabolism: 2, 4
- Isoquinoline alkaloid biosynthesis: 2, 1
- Tropane, piperidine and pyridine alkaloid biosynthesis: 2, 2
- Benzoate degradation: 2, 3
- D-Alanine metabolism: 2, 6
- Naphthalene degradation: 2, 1
- Tryptophan metabolism: 2, 2
- Primary bile acid biosynthesis: 2, 2
- Phenylpropanoid biosynthesis: 2, 3
- Inositol phosphate metabolism: 1, 2
- Novobiocin biosynthesis: 1, 1
- Caprolactam degradation: 1, 2
- Dioxin degradation: 1, 2
- Biosynthesis of vancomycin group antibiotics: 1, 2
- Biotin metabolism: 1, 1
- Fatty acid degradation: 1, 1
- Lysine degradation: 1, 1
- Zeatin biosynthesis: 1, 1
- Biosynthesis of ansamycins: 1, 4
- Bisphenol degradation: 1, 1
- Aminobenzoate degradation: 1, 1

Biomass reaction BIOMASS_REACTION: glycine + L-tyrosine zwitterion + L-aspartate(1-) + L-lysinium(1+) + L-threonine zwitterion + L-isoleucine zwitterion + L-leucine zwitterion + L-valine zwitterion + L-argininium(1+) + L-asparagine zwitterion + glutamate(1-) + L-glutamine zwitterion + L-proline + L-histidine zwitterion + L-alanine zwitterion + L-serine + L-cysteine zwitterion + L-methionine zwitterion + L-phenylalanine + L-tryptophan zwitterion + AMP + GMP(3-) + CMP + UMP(2-) + dAMP + dGMP(2-) + dCMP(2-) + dTMP + glycogen + ATP => ADP + phosphate + biomass